One subsystem of Pantoea.dispersa_6_model (LanCong07/maize), a genome-scale metabolic model of Pantoea dispersa: 14 reactions.
The model file names no subsystems; reactions are grouped by the subsystem or pathway that their identifiers have in BiGG, VMH, KEGG or MetaCyc, so a group may be only a fragment of its pathway.

1. CO2 transport via diffusion (extracellular to periplasm)
   CO2 [extracellular space] ⇌ CO2 [periplasm]
   Genes: none (spontaneous)
   MetaNetX MNXR96810

2. H2O transport via diffusion (extracellular to periplasm)
   H2O [extracellular space] ⇌ H2O [periplasm]
   Genes: none (spontaneous)
   Rhea 29667, 29668; MetaNetX MNXR98641

Boundary reactions, extracellular space, both ways: L-alanine-D-glutamate-meso-2,6-diaminoheptanedioate; L-alanine-D-glutamate-meso-2,6-diaminoheptanedioate-D-alanine; D-Alanyl-D-alanine; N-Acetyl-D-glucosamine(anhydrous)N-Acetylmuramic acid; Chloramphenicol; Doxorubicin; Formate; Fusidic acid; Indole; Potassium; Magnesium; Tetracycline.

Subsystem: Transport, Outer Membrane Porin